Nucleotide Metabolism in Escherichia coli 042
Subsystem of Escherichia coli 042 (maitevs/proyecto_redes), a genome-scale metabolic model of Escherichia coli 042. It holds 3 reactions and 6 genes.
The model file names no subsystems; reactions are grouped by the subsystem or pathway that their identifiers have in BiGG, VMH, KEGG or MetaCyc, so a group may be only a fragment of its pathway.

1. Adenylate kinase (Inorganic triphosphate) (ADK2), EC 2.7.4.3
   AMP + Triphosphate(5-) <=> ADP + Diphosphate  (cytosol)
   Genes: WP_001220233.1 or EC042_RS02670

2. CTP Synthase (NH3) (CTPS1), EC 6.3.4.2
   ATP-energy + Ammonium + UTP => ADP + CTP + 2 Proton + Hydrogenphosphate  (cytosol)
   Genes: EC042_RS15925 or (WP_000207680.1 or EC042_RS18430)

3. Phosphoribosylaminoimidazole carboxylase (AIRC4)
   5-amino-1-(5-phospho-D-ribosyl)imidazole + ATP-energy + Bicarbonate => 5-amino-1-(5-phospho-D-ribosyl)imidazole-4-carboxylate + ADP + Proton + Hydrogenphosphate  (cytosol)
   Genes: 216592.3.592_9.peg